Fatty acid biosynthesis in Escherichia coli DEC14D
Subsystem of AGORA2 Escherichia coli DEC14D, a genome-scale metabolic model of Escherichia coli DEC14D, version 2.01. It holds 3 reactions and 2 genes.

reaction | equation | compartment | EC | gene rule | PMID
3-Hydroxy-OPC4-CoA :NAD+ Oxidoreductase | 3-Hydroxy-OPC4-CoA + NAD+ ⇌ 3-Oxo-OPC4-CoA + H+ + NADH | cytosol | - | BE27_RS03540 or BE27_RS11045 | -
3-Hydroxy-OPC6-CoA:NAD+ Oxidoreductase | 3-Hydroxy-OPC6-CoA + NAD+ ⇌ 3-Oxo-OPC6-CoA + H+ + NADH | cytosol | - | BE27_RS03540 or BE27_RS11045 | -
3-Hydroxy-OPC8-CoA:NAD+ Oxidoreductase | 3-Hydroxy-OPC8-CoA + NAD+ ⇌ 3-Oxo-OPC8-CoA + H+ + NADH | cytosol | - | BE27_RS03540 or BE27_RS11045 | -